Glyoxylate and dicarboxylate metabolism in Salmonella enterica subsp enterica serovar Gallinarum str 287 91
Subsystem of AGORA2 Salmonella enterica subsp enterica serovar Gallinarum str 287 91, a genome-scale metabolic model of Salmonella enterica subsp enterica serovar Gallinarum str 287 91, version 2.01. It holds 14 reactions and 37 genes.

1. 2-Hydroxy-3-oxoadipate glyoxylate-lyase (carboxylating)
   2-Hydroxy-3-oxoadipate + CO2 ⇌ 2-Oxoglutarate + glyoxylate + H+  (cytosol)
   Genes: SG_RS11750

2. glyoxalate carboligase, EC 4.1.1.47
   2 glyoxylate + H+ → 2-Hydroxy-3-oxopropanoate + CO2  (cytosol)
   Genes: SG_RS02645 or WP_001096870.1

3. hydroxypyruvate isomerase, EC 5.3.1.22
   3-hydroxypyruvate ⇌ 2-Hydroxy-3-oxopropanoate  (cytosol)
   Genes: SG_RS02650 or WP_000943592.1 or SG_RS14170

4. tartronate semialdehyde reductase irreversible
   2-Hydroxy-3-oxopropanoate + H+ + NADH → D-glycerate + NAD+  (cytosol)
   Genes: (WP_000178105.1 or SG_RS02655 or SG_RS15825 or WP_000765814.1) or (WP_000765814.1 or SG_RS15825 or SG_RS02655 or WP_000178105.1)

5. Glycerate Kinase, EC 2.7.1.165, 2.7.1.31
   ATP + D-glycerate → D-Glycerate 2-phosphate + ADP + H+  (cytosol)
   Genes: SG_RS08420 or WP_000789739.1 or SG_RS12415

6. tartronate semialdehyde reductase, NADP, EC 1.1.1.60
   2-Hydroxy-3-oxopropanoate + H+ + NADPH ⇌ D-glycerate + NADP+  (cytosol)
   Genes: (WP_000178105.1 or SG_RS02655 or SG_RS15825 or WP_000765814.1) or (WP_000765814.1 or SG_RS15825 or SG_RS02655 or WP_000178105.1)

7. Glyoxylate Oxidase
   glyoxylate + H2O + NAD+ → 2 H+ + NADH + oxalate(2-)  (cytosol)
   Genes: WP_000183988.1 or SG_RS15225 or WP_000153505.1 or WP_001286398.1 or WP_001097684.1

8. Glyoxylate synthase, reversible, EC 2.3.3.9
   CoA + H+ + L-malate ⇌ Acetyl-CoA + glyoxylate + H2O  (cytosol)
   Genes: 550538.5.4295_44.peg

9. formamidase, EC 3.5.1.49
   Formamide + H2O → Formate + Ammonium  (cytosol)

10. Formate Dehydrogenase, EC 1.2.1.2
   Formate + NAD+ → CO2 + NADH  (cytosol)
   Genes: SG_RS07890 or (SG_RS07875 or SG_RS07880) or SG_RS07885 or (SG_RS17075 or SG_RS17080) or SG_RS17090 or SG_RS17085 or SG_RS17070

11. lacaldehyde reductase (S-propane-1,2-diol forming), EC 1.1.1.77
   H+ + (S)-lactaldehyde + NADH ⇌ (S)-propane-1,2-diol + NAD+  (cytosol)
   Genes: (WP_000013564.1 or SG_RS14485) or (WP_000013564.1 or SG_RS14485)

12. Phosphoglycolate Phosphatase, EC 3.1.3.18
   2-phosphonatoglycolate(3-) + H2O → glycolate + phosphate  (cytosol)
   Genes: SG_RS20000 or WP_000359649.1

13. L(+)-tartrate dehydratase, EC 4.2.1.32
   L-tartrate → H2O + Oxaloacetate  (cytosol)
   Genes: SG_RS16340 or (SG_RS03755 or SG_RS23585 or SG_RS16345)

14. (R,R)-Tartrate epimerase
   L-tartrate ⇌ meso-Tartrate  (cytosol)
   Genes: WP_000770933.1